One subsystem of AGORA2 Mycobacterium abscessus M24, a genome-scale metabolic model of Mycobacterium abscessus M24, version 2.01: 6 reactions and 10 genes.
Reactions are grouped by the subsystem they have in other AGORA2 strains.

- Acetyl-CoA + L-glutamate → N-acetyl-L-glutamate(2-) + Coenzyme A + proton in the cytoplasm. N-acetylglutamate synthase (EC 2.3.1.1), encoded by 1162284.3.3552_19_1.peg or 1162284.3.3552_19_1.peg.
- N(2)-acetyl-L-ornithine + Water ⇌ Acetate + Ornithine in the cytoplasm. Acetylornithine deacetylase, reversible (EC 3.5.1.14, 3.5.1.16), encoded by 1162284.3.1173_14.peg or 1162284.3.1897_14.peg or 1162284.3.2031_8.peg or 1162284.3.3494_8.peg or 1162284.3.3554_8.peg or 1162284.3.4182_8.peg.
- Carbamoyl phosphate + Ornithine ⇌ L-citrulline + proton + hydrogenphosphate in the cytoplasm. ornithine carbamoyltransferase (EC 2.1.3.3), encoded by 1162284.3.3555_21.peg.
- proton + Ornithine → Carbon dioxide + Putrescine in the cytoplasm. Ornithine Decarboxylase (EC 4.1.1.17), encoded by UUG_RS14110.
- 2-acetamido-5-oxopentanoate + Nicotinamide adenine dinucleotide phosphate + hydrogenphosphate ⇌ N-acetyl-L-gamma-glutamyl phosphate(3-) + proton + Nicotinamide adenine dinucleotide phosphate - reduced in the cytoplasm. N-acetyl-g-glutamyl-phosphate reductase (EC 1.2.1.38), encoded by 1162284.3.3553_5.peg.
- L-Glutamate 5-semialdehyde → 1-Pyrroline-5-carboxylate + Water + proton in the cytoplasm. L-Glutamate 5-Semialdehyde Dehydratase (Spontaneous), no gene assigned.

Genes: 1162284.3.3552_19_1.peg, 1162284.3.1173_14.peg, 1162284.3.1897_14.peg, 1162284.3.2031_8.peg, 1162284.3.3494_8.peg, 1162284.3.3554_8.peg, 1162284.3.4182_8.peg, 1162284.3.3553_5.peg, 1162284.3.3555_21.peg, UUG_RS14110

Subsystem: Urea cycle